Staphylococcus aureus subsp. aureus N315 (4less/SysBioProject): Nucleotide Metabolism
Organism: Staphylococcus aureus subsp. aureus N315
3 reactions and 3 genes.

1. GMP reductase (GMPR), EC 1.7.1.7
   GMP + 2 H+ + NADPH → IMP + NADP+ + Ammonium  (cytosol)
   Genes: SA_RS06660

2. Uridylate kinase (dUMP) (URIDK2r), EC 2.7.4.13, 2.7.4.4, 2.7.4.9
   ATP + DUMP ⇌ ADP + DUDP  (cytosol)
   Genes: pyrH

3. Xanthine phosphoribosyltransferase (XPPT), EC 2.4.2.22, 2.4.2.8
   5-Phospho-alpha-D-ribose 1-diphosphate + Xanthine → Diphosphate + Xanthosine 5'-phosphate  (cytosol)
   Genes: SA_RS02135